One subsystem of Clostridium_sp_M62 (aitorres2/Analysis-of-Metabolic-Interactions-in-a-Synthetic-Consortium-Including-Butyrogenic-Gut-Microbes), a genome-scale metabolic model of an organism or community that the file does not name: 4 reactions and 4 genes.

- NADP + Ethanol <-> H+ + NADPH + Acetaldehyde in the cytosol. Ethanol:NADP+ oxidoreductase (EC 1.1.1.2), encoded by contig_15_99792_100853 or contig_16_263795_262740.
- NADP + Glycerol <-> H+ + NADPH + D-Glyceraldehyde in the cytosol. Glycerol:NADP+ oxidoreductase (EC 1.1.1.2), encoded by contig_15_99792_100853 or contig_16_263795_262740 or contig_16_248654_247806 or contig_16_252858_252055.
- NADP + Tryptophol <-> H+ + NADPH + Indoleacetaldehyde in the cytosol. indole-3-ethanol:NADP+ oxidoreductase (EC 1.1.1.2), encoded by contig_15_99792_100853 or contig_16_263795_262740.
- NADP + 6-Hydroxyhexanoate <-> H+ + NADPH + 6-Oxohexanoate in the cytosol. 6-Hydroxyhexanoate:NADP+ oxidoreductase (EC 1.1.1.2), encoded by contig_15_99792_100853 or contig_16_263795_262740.

Genes: contig_15_99792_100853, contig_16_263795_262740, contig_16_248654_247806, contig_16_252858_252055

Subsystem: traumatin and (Z)-3-hexen-1-yl acetate biosynthesis